Organism: Escherichia coli K-12 MG1655
Source: ECMDB

Reactions of these enzymes among the pathway's metabolites:
1. Dihydroxyacetone phosphate + Hydrogen Ion + NADPH => NADP + Glycerol 3-phosphate; enzyme: Glycerol-3-phosphate dehydrogenase [NAD(P)+] (gpsA)
2. DG(10:0/14:0/0:0) + Hydrogen Ion + Cytidine triphosphate => CDP-DG(10:0/14:0) + Pyrophosphate; enzyme: Phosphatidate cytidylyltransferase (cdsA)
3. CDP-DG(10:0/14:0) + L-Serine => PS(10:0(3-OH)/14:0) + Cytidine monophosphate + Hydrogen Ion; enzyme: CDP-diacylglycerol--serine O-phosphatidyltransferase (pssA)
4. PS(10:0(3-OH)/14:0) + Hydrogen Ion => PE(10:0/14:0) + Carbon dioxide; enzyme: Phosphatidylserine decarboxylase proenzyme (psd)

Proteins:
1-acyl-sn-glycerol-3-phosphate acyltransferase (plsC, b3018, P26647); Acyl carrier protein (acpP, b1094, P0A6A8); CDP-diacylglycerol--serine O-phosphatidyltransferase (pssA, b2585, P23830); Glycerol-3-phosphate acyltransferase (plsB, b4041, P0A7A7); Glycerol-3-phosphate dehydrogenase [NAD(P)+] (gpsA, b3608, P0A6S7); Phosphatidate cytidylyltransferase (cdsA, b0175, P0ABG1); Phosphatidylserine decarboxylase proenzyme (psd, b4160, P0A8K1)

Metabolites:
CDP-DG(10:0/14:0); Carbon dioxide; Coenzyme A; Cytidine monophosphate; Cytidine triphosphate; DG(10:0/14:0/0:0); DG(19:1(9Z)/18:1(9Z)/0:0); Dihydroxyacetone phosphate; Glycerol 3-phosphate; Hydrogen ion; L-Serine; LPA(18:1(9Z)/0:0); NADP; NADPH; Octadecenoyl-CoA (N-C18:1CoA); PE(10:0/14:0); PS(10:0(3-OH)/14:0); Pyrophosphate; Stearoyl-CoA

Pathway: phospholipid biosynthesis CDP-DG(10:0/14:0) III (PW001822)